Gut microbiome atlas model msp_1045: Amino sugar and nucleotide sugar metabolism
Organism: Prevotella sp. CAG:1320 (metagenomic species pangenome msp_1045)
19 reactions.
The model file names no subsystems; reactions are grouped by the subsystem or pathway that their identifiers have in BiGG, VMH, KEGG or MetaCyc, so a group may be only a fragment of its pathway.

reaction | equation | compartment | EC | gene rule | PMID
rxn00016: Hexosaminidase | H2O + Chitobiose → 2 N-Acetyl-D-glucosamine | cytosol | 3.2.1.52 | - | -
rxn00827: CTP:N-acylneuraminate cytidylyltransferase | CTP + Neu5Ac → PPi + CMP-N-acetylneuraminate | cytosol | 2.7.7.43 | - | -
rxn01322: N-Acetylneuraminate pyruvate-lyase | Neu5Ac ⇌ Pyruvate + N-Acetyl-D-mannosamine | cytosol | 4.1.3.3 | - | -
rxn01485: D-Glucosamine 1-phosphate 1,6-phosphomutase | D-Glucosamine1-phosphate ⇌ D-Glucosamine phosphate | cytosol | 5.4.2.10, 5.4.2.2 | - | -
rxn00552: D-Glucosamine-6-phosphate ketol-isomerase(deaminating) | H2O + D-Glucosamine phosphate ⇌ NH3 + D-fructose-6-phosphate | cytosol | 3.5.99.6 | - | -
rxn01750: CDPglucose 4,6-hydro-lyase | CDP-glucose → H2O + CDP-4-dehydro-6-deoxy-D-glucose | cytosol | 4.2.1.45 | - | -
rxn02432: CDP-4-dehydro-3,6-dideoxy-D-glucose:NAD+ 3-oxydoreductase | NADH + H+ + CDP-4-dehydro-6-deoxy-D-glucose → H2O + NAD + CDP-4-dehydro-3,6-dideoxy-D-glucose | cytosol | 1.17.1.1 | - | -
rxn02974 | NADPH + H+ + CDP-4-dehydro-3,6-dideoxy-D-glucose → NADP + CDPparatose | cytosol | 1.-.-.-, 1.1.1.342 | - | -
rxn13999: CDP-abequose:NADP+ 4-oxidoreductase | NADPH + H+ + CDP-4-dehydro-3,6-dideoxy-D-glucose ⇌ NADP + CDP-abequose | cytosol | 1.1.1.-, 4.2.1.- | - | -
rxn02433: CDP-4-dehydro-3,6-dideoxy-D-glucose:NADP+ 3-oxydoreductase | NADPH + H+ + CDP-4-dehydro-6-deoxy-D-glucose → H2O + NADP + CDP-4-dehydro-3,6-dideoxy-D-glucose | cytosol | 1.17.1.1 | - | -
rxn02943: CTP:N-acylneuraminate cytidylyltransferase | CTP + NeuNGc → PPi + CMP-NeuNGc | cytosol | 2.7.7.43 | - | -
rxn03638: Acetyl-CoA:D-glucosamine-1-phosphate N-acetyltransferase | Acetyl-CoA + D-Glucosamine1-phosphate → CoA + H+ + N-Acetyl-D-glucosamine1-phosphate | cytosol | 2.3.1.157, 2.3.1.4 | - | -
rxn00293: UTP:N-acetyl-alpha-D-glucosamine-1-phosphate uridylyltransferase | UTP + N-Acetyl-D-glucosamine1-phosphate ⇌ PPi + UDP-N-acetylglucosamine | cytosol | 2.7.7.23 | - | -
rxn00297: UDP-N-acetyl-D-glucosamine 2-epimerase | UDP-N-acetylglucosamine ⇌ UDP-N-acetyl-D-mannosamine | cytosol | 5.1.3.14 | - | -
rxn01953 | H2O + UDP-N-acetyl-D-mannosamine → UDP + N-Acetyl-D-mannosamine | cytosol | 3.1.4.-, 5.1.3.14 | - | -
rxn00461: Phosphoenolpyruvate:UDP-N-acetyl-D-glucosamine | UDP-N-acetylglucosamine + Phosphoenolpyruvate ⇌ Phosphate + H+ + UDP-N-acetylglucosamine enolpyruvate | cytosol | 2.5.1.7 | - | -
rxn02284: UDP-N-acetylmuramate:NADP+ oxidoreductase | NADH + H+ + UDP-N-acetylglucosamine enolpyruvate → NAD + UDP-MurNAc | cytosol | 1.1.1.158 | - | -
rxn02285: UDP-N-acetylmuramate:NADP+ oxidoreductase | NADPH + H+ + UDP-N-acetylglucosamine enolpyruvate → NADP + UDP-MurNAc | cytosol | 1.1.1.158 | - | -
rxn07476 | Undecaprenylphosphate + UDP-L-Ara4FN ⇌ UDP + Undecaprenyl phosphate alpha-L-Ara4FN | cytosol | 2.7.8.- | - | -